One subsystem of EMBL GEMs Flaviflexus massiliensis SIT4, a genome-scale metabolic model of Flaviflexus massiliensis SIT4: 21 reactions and 21 genes.
The model file names no subsystems; reactions are grouped by the subsystem or pathway that their identifiers have in BiGG, VMH, KEGG or MetaCyc, so a group may be only a fragment of its pathway.

- L-Aspartate + GTP + IMP => N6-(1,2-Dicarboxyethyl)-AMP + GDP + 2 H+ + Phosphate in the cytosol. Adenylosuccinate synthase (EC 6.3.4.4), encoded by WP_054952675.1.
- N6-(1,2-Dicarboxyethyl)-AMP <=> AMP + Fumarate in the cytosol. Adenylsuccinate lyase (EC 4.3.2.2), encoded by WP_054952837.1.
- (S)-2-[5-Amino-1-(5-phospho-D-ribosyl)imidazole-4-carboxamido]succinate <=> 5-Amino-1-(5-Phospho-D-ribosyl)imidazole-4-carboxamide + Fumarate in the cytosol. Adenylosuccinate lyase (EC 4.3.2.2), encoded by WP_054952837.1.
- 10-Formyltetrahydrofolate + 5-Amino-1-(5-Phospho-D-ribosyl)imidazole-4-carboxamide <=> 5-Formamido-1-(5-phospho-D-ribosyl)imidazole-4-carboxamide + 5,6,7,8-Tetrahydrofolate in the cytosol. Phosphoribosylaminoimidazolecarboxamide formyltransferase (EC 2.1.2.3), encoded by WP_054952121.1.
- H2O + IMP <=> 5-Formamido-1-(5-phospho-D-ribosyl)imidazole-4-carboxamide in the cytosol. IMP cyclohydrolase (EC 3.5.4.10), encoded by WP_054952121.1.
- 10-Formyltetrahydrofolate + N1-(5-Phospho-D-ribosyl)glycinamide <=> N2-Formyl-N1-(5-phospho-D-ribosyl)glycinamide + H+ + 5,6,7,8-Tetrahydrofolate in the cytosol. Phosphoribosylglycinamide formyltransferase (EC 2.1.2.2), encoded by WP_054952119.1.
- ATP + N2-Formyl-N1-(5-phospho-D-ribosyl)glycinamide + L-Glutamine + H2O => ADP + 2-(Formamido)-N1-(5-phospho-D-ribosyl)acetamidine + L-Glutamate + H+ + Phosphate in the cytosol. Phosphoribosylformylglycinamidine synthase (EC 6.3.5.3), encoded by WP_054952668.1 and WP_054952669.1.
- ATP + 2-(Formamido)-N1-(5-phospho-D-ribosyl)acetamidine => ADP + 5-amino-1-(5-phospho-D-ribosyl)imidazole + 2 H+ + Phosphate in the cytosol. Phosphoribosylaminoimidazole synthase (EC 6.3.3.1), encoded by WP_054952661.1.
- 5-amino-1-(5-phospho-D-ribosyl)imidazole + ATP + Bicarbonate => 5-phosphoribosyl-5-carboxyaminoimidazole + ADP + H+ + Phosphate in the cytosol. Phosphoribosylaminoimidazole carboxylase (EC 6.3.4.18), encoded by WP_054953717.1.
- 5-amino-1-(5-phospho-D-ribosyl)imidazole-4-carboxylate <=> 5-phosphoribosyl-5-carboxyaminoimidazole in the cytosol. Phosphoribosylaminoimidazole carboxylase (mutase rxn) (EC 5.4.99.18), encoded by WP_054953717.1.
- L-Aspartate + Carbamoyl phosphate => N-Carbamoyl-L-aspartate + H+ + Phosphate in the cytosol. Aspartate carbamoyltransferase (EC 2.1.3.2), encoded by WP_054953661.1.
- (S)-Dihydroorotate + H2O <=> N-Carbamoyl-L-aspartate + H+ in the cytosol. Dihydroorotase (EC 3.5.2.3), encoded by WP_054953662.1.
- (S)-Dihydroorotate + Ubiquinone-8 => Orotate + Ubiquinol-8 in the cytosol. Dihydoorotic acid dehydrogenase (quinone8), encoded by WP_054953498.1.
- Orotidine 5'-phosphate + Diphosphate <=> Orotate + 5-Phospho-alpha-D-ribose 1-diphosphate in the cytosol. Orotate phosphoribosyltransferase (EC 2.4.2.10), encoded by WP_054952712.1.
- L-Glutamine + H2O + 5-Phospho-alpha-D-ribose 1-diphosphate => L-Glutamate + Diphosphate + 5-Phospho-beta-D-ribosylamine in the cytosol. Glutamine phosphoribosyldiphosphate amidotransferase (EC 2.4.2.14), encoded by WP_054952324.1 or WP_054952662.1.
- ATP + Glycine + 5-Phospho-beta-D-ribosylamine <=> ADP + N1-(5-Phospho-D-ribosyl)glycinamide + H+ + Phosphate in the cytosol. Phosphoribosylglycinamide synthase (EC 6.3.4.13), encoded by WP_054952672.1.
- (S)-Dihydroorotate + Menaquinone 8 => Menaquinol 8 + Orotate in the cytosol. Dihydroorotic acid (menaquinone-8), encoded by WP_054953498.1.
- H2O + IMP + Nicotinamide adenine dinucleotide => H+ + Nicotinamide adenine dinucleotide - reduced + Xanthosine 5'-phosphate in the cytosol. IMP dehydrogenase (EC 1.1.1.205), encoded by WP_054953104.1.
- ATP + L-Glutamine + H2O + Xanthosine 5'-phosphate => AMP + L-Glutamate + GMP + 2 H+ + Diphosphate in the cytosol. GMP synthase (EC 6.3.5.2), encoded by WP_054952109.1 or WP_054952362.1 or WP_054953757.1.
- H+ + Orotidine 5'-phosphate => CO2 + UMP in the cytosol. Orotidine-5'-phosphate decarboxylase (EC 4.1.1.23), encoded by WP_054953665.1.
- 5-amino-1-(5-phospho-D-ribosyl)imidazole-4-carboxylate + L-Aspartate + ATP => (S)-2-[5-Amino-1-(5-phospho-D-ribosyl)imidazole-4-carboxamido]succinate + ADP + H+ + Phosphate in the cytosol. Phosphoribosylaminoimidazolesuccinocarboxamide synthase (EC 6.3.2.6), encoded by WP_054952671.1.

Subsystem: Purine and Pyrimidine Biosynthesis